Phosphatidylcholine Biosynthesis PC(18:4(6Z,9Z,12Z,15Z)/20:2(11Z,14Z)) (SMP0070249, PW071265)

Organism: Mus musculus
Category: Metabolic
Propagated by homology from PW015419

Description
Phosphatidylcholines (PC) are a class of phospholipids that incorporate a phosphocholine headgroup into a diacylglycerol backbone. They are the most abundant phospholipid in eukaryotic cell membranes and has both structural and signalling roles. In eukaryotes, there exist two phosphatidylcholine biosynthesis pathways: the Kennedy pathway and the methylation pathway. The Kennedy pathway begins with the direct phosphorylation of free choline into phosphocholine followed by conversion into CDP-choline and subsequently phosphatidylcholine. It is the major synthesis route in animals. The methylation pathway involves the 3 successive methylations of phosphatidylethanolamine to form phosphatidylcholine. The first reaction of the Kennedy pathway involves the cytosol-localized enzyme choline/ethanolamine kinase catalyzing the conversion of choline into phosphocholine. Second, choline-phosphate cytidylyltransferase, localized to the endoplasmic reticulum membrane, catalyzes the conversion of phosphocholine to CDP-choline. Last, choline/ethanolaminephosphotransferase catalyzes phosphatidylcholine biosynthesis from CDP-choline. It requires either magnesium or manganese ions as cofactors. A parallel Kennedy pathway forms phosphatidylethanolamine from ethanolamine - the only difference being a different enzyme, ethanolamine-phosphate cytidylyltransferase, catalyzing the second step. Phosphatidylethanolamine is also synthesized from phosphatidylserine in the mitochondrial membrane by phosphatidylserine decarboxylase. Phosphatidylethanolamine funnels into the methylation pathway in which phosphatidylethanolamine N-methyltransferase (PEMT) then catalyzes three sequential N-methylation steps to convert phosphatidylethanolamine to phosphatidylcholine. PEMT uses S-adenosyl-L-methionine as a methyl donor.

Reactions
1. PS(18:4(6Z,9Z,12Z,15Z)/20:2(11Z,14Z)) => PE(18:4(6Z,9Z,12Z,15Z)/20:2(11Z,14Z)) + Carbon dioxide; catalyst: Phosphatidylserine decarboxylase proenzyme, mitochondrial (Pisd)
2. Transport: PE(18:4(6Z,9Z,12Z,15Z)/20:2(11Z,14Z)) [Mitochondrial Inner Membrane] => PE(18:4(6Z,9Z,12Z,15Z)/20:2(11Z,14Z)) [Mitochondrial membrane]
3. Transport: PE(18:4(6Z,9Z,12Z,15Z)/20:2(11Z,14Z)) [Endoplasmic Reticulum Membrane] => PE(18:4(6Z,9Z,12Z,15Z)/20:2(11Z,14Z)) [Mitochondrial membrane]
4. PE(18:4(6Z,9Z,12Z,15Z)/20:2(11Z,14Z)) + S-Adenosylmethionine => S-Adenosylhomocysteine + PE-NMe(18:4(6Z,9Z,12Z,15Z)/20:2(11Z,14Z)); catalyst: Phosphatidylethanolamine N-methyltransferase (Pemt)
5. PE-NMe(18:4(6Z,9Z,12Z,15Z)/20:2(11Z,14Z)) + S-Adenosylmethionine => S-Adenosylhomocysteine + PE-NMe2(18:4(6Z,9Z,12Z,15Z)/20:2(11Z,14Z)); catalyst: Phosphatidylethanolamine N-methyltransferase (Pemt); EC 2.1.1.71
6. S-Adenosylmethionine + PE-NMe2(18:4(6Z,9Z,12Z,15Z)/20:2(11Z,14Z)) => S-Adenosylhomocysteine + PC(18:4(6Z,9Z,12Z,15Z)/20:2(11Z,14Z)); catalyst: Phosphatidylethanolamine N-methyltransferase (Pemt); EC 2.1.1.71
7. Transport: PC(18:4(6Z,9Z,12Z,15Z)/20:2(11Z,14Z)) [Endoplasmic Reticulum Membrane] => PC(18:4(6Z,9Z,12Z,15Z)/20:2(11Z,14Z)) [Mitochondrial membrane]
8. Ethanolamine + Adenosine triphosphate => Adenosine diphosphate + Hydrogen Ion + O-Phosphoethanolamine; catalyst: Choline kinase alpha (Chka); EC 2.7.1.82
9. Cytidine triphosphate + O-Phosphoethanolamine => CDP-Ethanolamine + Pyrophosphate; catalyst: Ethanolamine-phosphate cytidylyltransferase (Pcyt2); EC 2.7.7.14
10. CDP-Ethanolamine + DG(18:4(6Z,9Z,12Z,15Z)/20:2(11Z,14Z)/0:0) => Cytidine monophosphate + PE(18:4(6Z,9Z,12Z,15Z)/20:2(11Z,14Z)); catalyst: Choline/ethanolaminephosphotransferase 1 (Cept1)
11. Choline + Adenosine triphosphate => Adenosine diphosphate + Phosphorylcholine; catalyst: Choline kinase alpha (Chka)
12. Cytidine triphosphate + Phosphorylcholine => CDP-Choline + Pyrophosphate; catalyst: Choline-phosphate cytidylyltransferase A (Pcyt1a); EC 2.7.7.15
13. CDP-Choline + DG(18:4(6Z,9Z,12Z,15Z)/20:2(11Z,14Z)/0:0) => Cytidine monophosphate + Hydrogen Ion + PC(18:4(6Z,9Z,12Z,15Z)/20:2(11Z,14Z)); catalyst: Choline/ethanolaminephosphotransferase 1 (Cept1)

Proteins
Choline-phosphate cytidylyltransferase A (Pcyt1a, P49586); Ethanolamine-phosphate cytidylyltransferase (Pcyt2, Q922E4); Choline kinase alpha (Chka, O54804); Choline/ethanolaminephosphotransferase 1 (Cept1, Q8BGS7); Phosphatidylethanolamine N-methyltransferase (Pemt, Q61907); Phosphatidylserine decarboxylase proenzyme, mitochondrial (Pisd, Q8BSF4)

Metabolites
Adenosine diphosphate; Adenosine triphosphate; CDP-Choline; CDP-Ethanolamine; Carbon dioxide; Choline; Cytidine monophosphate; Cytidine triphosphate; DG(18:4(6Z,9Z,12Z,15Z)/20:2(11Z,14Z)/0:0); Ethanolamine; Hydrogen Ion; O-Phosphoethanolamine; PC(18:4(6Z,9Z,12Z,15Z)/20:2(11Z,14Z)); PE(18:4(6Z,9Z,12Z,15Z)/20:2(11Z,14Z)); PE-NMe(18:4(6Z,9Z,12Z,15Z)/20:2(11Z,14Z)); PE-NMe2(18:4(6Z,9Z,12Z,15Z)/20:2(11Z,14Z)); PS(18:4(6Z,9Z,12Z,15Z)/20:2(11Z,14Z)); Phosphorylcholine; Pyrophosphate; S-Adenosylhomocysteine; S-Adenosylmethionine